A KEGG organism pathway
Organism: Gimesia panareensis (Prokaryotes > Bacteria > Planctomycetota > Gimesia) (part 2 of 2)
Projected from a reference pathway through KEGG orthologs, so not all of it need apply to this organism.

Further reactions:
- Acetyl-CoA <=> Malonyl-CoA. ATP + Acetyl-CoA + HCO3- <=> ADP + Orthophosphate + Malonyl-CoA (R00742, EC 6.4.1.2). Catalysed by acetyl-CoA carboxylase, biotin carboxylase subunit: accC (Pan110_04020); acetyl-CoA carboxylase carboxyl transferase subunit alpha: accA (Pan110_21080); acetyl-CoA carboxylase carboxyl transferase subunit beta: accD (Pan110_24590); acetyl-CoA carboxylase biotin carboxyl carrier protein: accB (Pan110_04010).
- Acetaldehyde <=> Acetate. Acetaldehyde + NAD+ + H2O <=> Acetate + NADH + H+ (R00710, EC 1.2.1.3). Catalysed by aldehyde dehydrogenase (NAD+): betB_2 (Pan110_30510), feaB (Pan110_37960).
- Acetate <=> Acetyl-CoA. ATP + Acetate + CoA <=> AMP + Diphosphate + Acetyl-CoA (R00235, EC 6.2.1.1). Catalysed by acetyl-CoA synthetase: acsA (Pan110_01420), acs (Pan110_35130).
- Malonyl-CoA <=> Dodecanoyl-[acyl-carrier protein]. Malonyl-CoA + Acetyl-CoA <=> Dodecanoyl-[acyl-carrier protein] (R11671). Catalysed by 3-oxoacyl-[acyl-carrier protein] reductase: fabG_1 (Pan110_13220), fabG_4 (Pan110_16120), fabG_5 (Pan110_21190), fabG_10 (Pan110_56090); enoyl-[acyl-carrier protein] reductase I: fabI_1 (Pan110_24470), fabI_2 (Pan110_47510); [acyl-carrier-protein] S-malonyltransferase: fabD.
- L-Aspartate <=> Oxaloacetate. L-Aspartate + 2-Oxoglutarate <=> Oxaloacetate + L-Glutamate (R00355, EC 2.6.1.1). Catalysed by aspartate aminotransferase: Pan110_38160, Pan110_44760.
- Oxaloacetate <=> Phosphoenolpyruvate. ATP + Oxaloacetate <=> ADP + Phosphoenolpyruvate + CO2 (R00341, EC 4.1.1.49). Catalysed by phosphoenolpyruvate carboxykinase (ATP): pckA (Pan110_20040).
- Pyruvate <=> Phosphoenolpyruvate. ATP + Pyruvate + H2O <=> AMP + Phosphoenolpyruvate + Orthophosphate (R00199, EC 2.7.9.2). Catalysed by pyruvate, water dikinase: ppsA_1 (Pan110_23230), ppsA_2 (Pan110_37560).
- Pyruvate <=> Phosphoenolpyruvate. ATP + Pyruvate <=> ADP + Phosphoenolpyruvate (R00200, EC 2.7.1.40). Catalysed by pyruvate kinase: pyk_1 (Pan110_26990), pyk_2 (Pan110_60310).
- Pyruvate <=> Acetyl-CoA. Pyruvate + CoA + NAD+ <=> Acetyl-CoA + CO2 + NADH + H+ (R00209, EC 1.2.1.104). Catalysed by pyruvate dehydrogenase E1 component: aceE (Pan110_34730); dihydrolipoyl dehydrogenase: lpdA, lpd; pyruvate dehydrogenase E2 component (dihydrolipoyllysine-residue acetyltransferase): aceF (Pan110_34740).
- Pyruvate <=> Acetyl-CoA. 2 Reduced ferredoxin + Acetyl-CoA + CO2 + 2 H+ <=> 2 Oxidized ferredoxin + Pyruvate + CoA (R01196, EC 1.2.7.11). Catalysed by 2-oxoglutarate/2-oxoacid ferredoxin oxidoreductase subunit alpha: korA (Pan110_54450); 2-oxoglutarate/2-oxoacid ferredoxin oxidoreductase subunit beta: korB (Pan110_54440).
- 4-Coumarate <=> 4-Hydroxystyrene. 4-Coumarate <=> 4-Hydroxystyrene + CO2 (R02952, EC 4.1.1.102). Catalysed by flavin prenyltransferase: Pan110_10260.
- Sinapyl alcohol <=> Syringyl lignin (R03919, EC 1.11.1.21). Catalysed by catalase-peroxidase: katG (Pan110_50770).
- L-Tyrosine <=> 3-(4-Hydroxyphenyl)pyruvate. L-Tyrosine + 2-Oxoglutarate <=> 3-(4-Hydroxyphenyl)pyruvate + L-Glutamate (R00734, EC 2.6.1.1, 2.6.1.9). Catalysed by aspartate aminotransferase: Pan110_38160, Pan110_44760; histidinol-phosphate aminotransferase: hisC_1.
- Coniferyl alcohol <=> Guaiacyl lignin (R02596, EC 1.11.1.21). Catalysed by catalase-peroxidase: katG.
- 4-Coumaryl alcohol <=> p-Hydroxyphenyl lignin (R04007, EC 1.11.1.21). Catalysed by catalase-peroxidase: katG.
- Dimethylallyl diphosphate <=> tRNA containing 6-isopentenyladenosine. Dimethylallyl diphosphate + tRNA adenine <=> Diphosphate + tRNA containing 6-isopentenyladenosine (R01122, EC 2.5.1.75). Catalysed by tRNA dimethylallyltransferase: miaA (Pan110_56430).
- Dimethylallyl diphosphate <=> 1-Hydroxy-2-methyl-2-butenyl 4-diphosphate. Dimethylallyl diphosphate + 2 Oxidized ferredoxin + H2O <=> 1-Hydroxy-2-methyl-2-butenyl 4-diphosphate + 2 Reduced ferredoxin + 2 H+ (R08210, EC 1.17.7.4). Catalysed by 4-hydroxy-3-methylbut-2-en-1-yl diphosphate reductase: ispH, rpsA_4.
- Chorismate <=> 3-[(1-Carboxyvinyl)oxy]benzoate. Chorismate <=> 3-[(1-Carboxyvinyl)oxy]benzoate + H2O (R10666, EC 4.2.1.151). Catalysed by chorismate dehydratase: mqnA (Pan110_05290).
- 3-[(1-Carboxyvinyl)oxy]benzoate <=> 6-Amino-6-deoxyfutalosine. S-Adenosyl-L-methionine + 3-[(1-Carboxyvinyl)oxy]benzoate + H2O <=> 6-Amino-6-deoxyfutalosine + L-Methionine + HCO3- (R10667, EC 2.5.1.120). Catalysed by aminodeoxyfutalosine synthase: mqnE_2 (Pan110_52720).
- Dehypoxanthine futalosine <=> Cyclic dehypoxanthine futalosine. Dehypoxanthine futalosine + S-Adenosyl-L-methionine <=> Cyclic dehypoxanthine futalosine + 5'-Deoxyadenosine + L-Methionine (R08588, EC 1.21.98.1). Catalysed by cyclic dehypoxanthinyl futalosine synthase: mqnE_1 (Pan110_05300).
- Cyclic dehypoxanthine futalosine <=> 1,4-Dihydroxy-6-naphthoate. Cyclic dehypoxanthine futalosine <=> 1,4-Dihydroxy-6-naphthoate + Glycerone (R08589, EC 4.1.99.29). Catalysed by 5,8-dihydroxy-2-naphthoate synthase: mqnD (Pan110_56450).
- 6-Amino-6-deoxyfutalosine <=> Futalosine. 6-Amino-6-deoxyfutalosine + H2O <=> Futalosine + Ammonia (R10695, EC 3.5.4.40). Catalysed by aminodeoxyfutalosine deaminase: Pan110_05330.
- 2-Oxoglutarate <=> Succinyl-CoA. 2 Reduced ferredoxin + Succinyl-CoA + CO2 + 2 H+ <=> 2 Oxidized ferredoxin + 2-Oxoglutarate + CoA (R01197, EC 1.2.7.11, 1.2.7.3). Catalysed by 2-oxoglutarate/2-oxoacid ferredoxin oxidoreductase subunit alpha: korA; 2-oxoglutarate/2-oxoacid ferredoxin oxidoreductase subunit beta: korB.
- 2-Oxoglutarate <=> Succinyl-CoA. 2-Oxoglutarate + CoA + NAD+ <=> Succinyl-CoA + CO2 + NADH + H+ (R08549, EC 1.2.1.105). Catalysed by 2-oxoglutarate dehydrogenase E1 component: sucA (Pan110_38370); dihydrolipoyl dehydrogenase: lpdA, lpd; 2-oxoglutarate dehydrogenase E2 component (dihydrolipoamide succinyltransferase): sucB (Pan110_43000).
- L-Glutamate <=> 2-Oxoglutarate. 2 L-Glutamate + NADP+ <=> L-Glutamine + 2-Oxoglutarate + NADPH + H+ (R00114, EC 1.4.1.13). Catalysed by glutamate synthase (NADPH) large chain: gltB_1 (Pan110_09380); glutamate synthase (NADPH) small chain: gltB_2 (Pan110_09390).
- L-Glutamate <=> L-Glutamyl 5-phosphate. ATP + L-Glutamate <=> ADP + L-Glutamyl 5-phosphate (R00239, EC 2.7.2.11). Catalysed by glutamate 5-kinase: proB (Pan110_55270).
- L-Glutamate <=> N-Acetyl-L-glutamate. Acetyl-CoA + L-Glutamate <=> CoA + N-Acetyl-L-glutamate (R00259, EC 2.3.1.1). Catalysed by amino-acid N-acetyltransferase: argA (Pan110_48460); glutamate N-acetyltransferase / amino-acid N-acetyltransferase: argJ (Pan110_12920).
- N-Acetyl-L-glutamate <=> N-Acetyl-L-glutamate 5-phosphate. ATP + N-Acetyl-L-glutamate <=> ADP + N-Acetyl-L-glutamate 5-phosphate (R02649, EC 2.7.2.8). Catalysed by acetylglutamate kinase: argB (Pan110_37300).
- L-Glutamate + L-Aspartate 4-semialdehyde <=> 2-Oxoglutarate + L-2,4-Diaminobutanoate (R06977, EC 2.6.1.76). Catalysed by diaminobutyrate-2-oxoglutarate transaminase: ectB (Pan110_44230).
- Links L-2,4-Diaminobutanoate and 1,3-Diaminopropane. L-2,4-Diaminobutanoate <=> 1,3-Diaminopropane + CO2 (R07650, EC 4.1.1.86). Catalysed by L-2,4-diaminobutyrate decarboxylase: ddc (Pan110_33940).
- Uroporphyrinogen I <=> Coproporphyrinogen I. Uroporphyrinogen I <=> Coproporphyrinogen I + 4 CO2 (R04972, EC 4.1.1.37). Catalysed by uroporphyrinogen decarboxylase: hemE.
- Coproporphyrinogen III <=> Coproporphyrin III. Coproporphyrinogen III + 3 Oxygen <=> Coproporphyrin III + 3 Hydrogen peroxide (R04178, EC 1.3.3.15). Catalysed by protoporphyrinogen/coproporphyrinogen III oxidase: hemY.
- Protoporphyrin <=> Magnesium protoporphyrin. ATP + Protoporphyrin + Magnesium cation + H2O <=> ADP + Orthophosphate + Magnesium protoporphyrin + 2 H+ (R03877, EC 6.6.1.1). Catalysed by magnesium chelatase subunit I: Pan110_14390.
- Heme <=> Heme O. Heme + H2O + trans,trans-Farnesyl diphosphate <=> Heme O + Diphosphate (R07411, EC 2.5.1.141). Catalysed by heme o synthase: ctaB (Pan110_09260).
- Heme O <=> Heme A. Heme O + H2O + 2 Acceptor <=> Heme A + 2 Reduced acceptor (R07412, EC 1.17.99.9). Catalysed by heme a synthase: ctaA (Pan110_09270).
- 3-Phospho-D-glycerate <=> 3-Phospho-D-glyceroyl phosphate. ATP + 3-Phospho-D-glycerate <=> ADP + 3-Phospho-D-glyceroyl phosphate (R01512, EC 2.7.2.3). Catalysed by phosphoglycerate kinase: pgk (Pan110_05520).
- 3-Phospho-D-glycerate <=> 3-Phosphonooxypyruvate. 3-Phospho-D-glycerate + NAD+ <=> 3-Phosphonooxypyruvate + NADH + H+ (R01513, EC 1.1.1.95). Catalysed by D-3-phosphoglycerate dehydrogenase / 2-oxoglutarate reductase: serA_2 (Pan110_04590), hprA_1 (Pan110_41600).
- L-Serine <=> Pyruvate. L-Serine <=> Pyruvate + Ammonia (R00220, EC 4.3.1.19). Catalysed by threonine dehydratase: tdcB (Pan110_50160).
- O-Phospho-L-serine <=> 3-Phosphonooxypyruvate. O-Phospho-L-serine + 2-Oxoglutarate <=> 3-Phosphonooxypyruvate + L-Glutamate (R04173, EC 2.6.1.52). Catalysed by phosphoserine aminotransferase: serC (Pan110_33580).
- L-Homocysteine <=> L-Methionine. 5-Methyltetrahydrofolate + L-Homocysteine <=> Tetrahydrofolate + L-Methionine (R00946, EC 2.1.1.13). Catalysed by 5-methyltetrahydrofolate--homocysteine methyltransferase: metH (Pan110_30430).
- 2-(2'-Methylthio)ethylmalic acid <=> 3-(2'-Methylthio)ethylmalic acid (R08620, EC 4.2.1.170). Catalysed by 3-isopropylmalate/(R)-2-methylmalate dehydratase large subunit: leuC.
- 2-Oxo-5-methylthiopentanoic acid <=> Homomethionine. 2-Oxo-5-methylthiopentanoic acid + L-Amino acid <=> Homomethionine + 2-Oxo acid (R08622, EC 2.6.1.-). Catalysed by branched-chain amino acid aminotransferase: ilvE_1, dat, ilvE_2.
- L-Homocysteine <=> L-Methionine. 5-Methyltetrahydropteroyltri-L-glutamate + L-Homocysteine <=> Tetrahydropteroyltri-L-glutamate + L-Methionine (R04405, EC 2.1.1.14). Catalysed by 5-methyltetrahydropteroyltriglutamate--homocysteine methyltransferase: metE (Pan110_09140).
- D-Glycerate <=> 2-Phospho-D-glycerate. D-Glycerate + ATP <=> 2-Phospho-D-glycerate + ADP (R08572, EC 2.7.1.165). Catalysed by glycerate 2-kinase: ttuD (Pan110_10130).
- 2-Phospho-D-glycerate <=> Phosphoenolpyruvate. 2-Phospho-D-glycerate <=> Phosphoenolpyruvate + H2O (R00658, EC 4.2.1.11). Catalysed by enolase 1/2/3: eno_1 (Pan110_32910), eno_2 (Pan110_60100).
- 2-Phospho-D-glycerate <=> 3-Phospho-D-glycerate (R01518, EC 5.4.2.12). Catalysed by 2,3-bisphosphoglycerate-independent phosphoglycerate mutase: Pan110_49390, Pan110_61160.
- Ammonia <=> Carbamoyl phosphate. ATP + Ammonia + HCO3- <=> ADP + Carbamoyl phosphate + H2O (R00150, EC 2.7.2.2). Catalysed by carbamate kinase: arcC1 (Pan110_40310).
- Ammonia <=> L-Glutamine. L-Glutamine + H2O <=> L-Glutamate + Ammonia (R00256, EC 3.5.1.2, 6.3.5.5). Catalysed by carbamoyl-phosphate synthase large subunit: carB; carbamoyl-phosphate synthase small subunit: carA; phosphoribosylformylglycinamidine synthase subunit PurQ / glutaminase: purQ (Pan110_35560).
- L-Proline <=> (S)-1-Pyrroline-5-carboxylate. L-Proline + NAD+ <=> (S)-1-Pyrroline-5-carboxylate + NADH + H+ (R01248, EC 1.5.1.2). Catalysed by pyrroline-5-carboxylate reductase: proC (Pan110_05280).
- L-Proline <=> (S)-1-Pyrroline-5-carboxylate. L-Proline + NADP+ <=> (S)-1-Pyrroline-5-carboxylate + NADPH + H+ (R01251, EC 1.5.1.2). Catalysed by pyrroline-5-carboxylate reductase: proC.
- L-Proline <=> (S)-1-Pyrroline-5-carboxylate. L-Proline + Quinone <=> (S)-1-Pyrroline-5-carboxylate + Hydroquinone (R01253, EC 1.5.5.2). Catalysed by RHH-type transcriptional regulator, proline utilization regulon repressor / proline dehydrogenase / delta 1-pyrroline-5-carboxylate dehydrogenase: rocA (Pan110_13040).
- ATP + Glycerol <=> ADP + sn-Glycerol 3-phosphate (R00847, EC 2.7.1.30). Catalysed by glycerol kinase: glpK (Pan110_49890).
- Links D-Glyceraldehyde and D-Glycerate. D-Glyceraldehyde + NAD+ + H2O <=> D-Glycerate + NADH + H+ (R01752, EC 1.2.1.3). Catalysed by aldehyde dehydrogenase (NAD+): betB_2, feaB.
- CDP-diacylglycerol <=> Phosphatidylserine. CDP-diacylglycerol + L-Serine <=> CMP + Phosphatidylserine (R01800, EC 2.7.8.8). Catalysed by CDP-diacylglycerol---serine O-phosphatidyltransferase: pgsA_3 (Pan110_60080).
- Phosphatidylserine <=> Phosphatidylethanolamine. Phosphatidylserine <=> Phosphatidylethanolamine + CO2 (R02055, EC 4.1.1.65). Catalysed by phosphatidylserine decarboxylase: Pan110_60090.
- Phosphatidate <=> CDP-diacylglycerol. CTP + Phosphatidate <=> Diphosphate + CDP-diacylglycerol (R01799, EC 2.7.7.41). Catalysed by phosphatidate cytidylyltransferase: cdsA_1 (Pan110_41660), cdsA_2 (Pan110_45440).
- Phosphatidate <=> 1-Acyl-sn-glycerol 3-phosphate. Phosphatidate + CoA <=> 1-Acyl-sn-glycerol 3-phosphate + Acyl-CoA (R02241, EC 2.3.1.51). Catalysed by 1-acyl-sn-glycerol-3-phosphate acyltransferase: plsC_1 (Pan110_28270), plsC_2 (Pan110_39140).
- Phosphatidylethanolamine <=> Phosphatidyl-N-methylethanolamine. S-Adenosyl-L-methionine + Phosphatidylethanolamine <=> S-Adenosyl-L-homocysteine + Phosphatidyl-N-methylethanolamine (R02056, EC 2.1.1.17). Catalysed by phosphatidylethanolamine/phosphatidyl-N-methylethanolamine N-methyltransferase: Pan110_29100.
- Phosphatidyl-N-methylethanolamine <=> Phosphatidyl-N-dimethylethanolamine. S-Adenosyl-L-methionine + Phosphatidyl-N-methylethanolamine <=> S-Adenosyl-L-homocysteine + Phosphatidyl-N-dimethylethanolamine (R03424, EC 2.1.1.71). Catalysed by phosphatidylethanolamine/phosphatidyl-N-methylethanolamine N-methyltransferase: Pan110_29100.
- Phosphatidyl-N-dimethylethanolamine <=> Phosphatidylcholine. S-Adenosyl-L-methionine + Phosphatidyl-N-dimethylethanolamine <=> S-Adenosyl-L-homocysteine + Phosphatidylcholine (R01320, EC 2.1.1.71). Catalysed by phosphatidylethanolamine/phosphatidyl-N-methylethanolamine N-methyltransferase: Pan110_29100.
- ADP <=> ATP. ATP + NDP <=> ADP + Nucleoside triphosphate (R00331, EC 2.7.4.6). Catalysed by nucleoside-diphosphate kinase: ndk (Pan110_13190).
- L-Glutamate 5-semialdehyde <=> L-Glutamyl 5-phosphate. L-Glutamate 5-semialdehyde + Orthophosphate + NADP+ <=> L-Glutamyl 5-phosphate + NADPH + H+ (R03313, EC 1.2.1.41). Catalysed by glutamate-5-semialdehyde dehydrogenase: proA_1 (Pan110_12750).
- N-Acetyl-L-glutamate 5-semialdehyde <=> N-Acetyl-L-glutamate 5-phosphate. N-Acetyl-L-glutamate 5-semialdehyde + Orthophosphate + NADP+ <=> N-Acetyl-L-glutamate 5-phosphate + NADPH + H+ (R03443, EC 1.2.1.38). Catalysed by N-acetyl-gamma-glutamyl-phosphate reductase: argC (Pan110_12910).
- sn-Glycerol 3-phosphate <=> Glycerone phosphate. sn-Glycerol 3-phosphate + NAD+ <=> Glycerone phosphate + NADH + H+ (R00842, EC 1.1.1.94). Catalysed by glycerol-3-phosphate dehydrogenase (NAD(P)+): gpsA (Pan110_41490).
- sn-Glycerol 3-phosphate <=> Glycerone phosphate. sn-Glycerol 3-phosphate + NADP+ <=> Glycerone phosphate + NADPH + H+ (R00844, EC 1.1.1.94). Catalysed by glycerol-3-phosphate dehydrogenase (NAD(P)+): gpsA.
- sn-Glycerol 3-phosphate <=> Glycerone phosphate. sn-Glycerol 3-phosphate + FAD <=> Glycerone phosphate + FADH2 (R00848, EC 1.1.5.3). Catalysed by glycerol-3-phosphate dehydrogenase: glpD (Pan110_33820).
- sn-Glycerol 3-phosphate <=> 1-Acyl-sn-glycerol 3-phosphate. Acyl phosphate + sn-Glycerol 3-phosphate <=> 1-Acyl-sn-glycerol 3-phosphate + Orthophosphate (R12241, EC 2.3.1.275). Catalysed by acyl phosphate:glycerol-3-phosphate acyltransferase: plsY (Pan110_08300).
- D-Ribulose 5-phosphate <=> D-Xylulose 5-phosphate (R01529, EC 5.1.3.1). Catalysed by ribulose-phosphate 3-epimerase: rpe (Pan110_24610).
- 2-Polyprenyl-6-methoxy-1,4-benzoquinone <=> 2-Polyprenyl-3-methyl-6-methoxy-1,4-benzoquinone. 2-Polyprenyl-6-methoxy-1,4-benzoquinone + S-Adenosyl-L-methionine <=> 2-Polyprenyl-3-methyl-6-methoxy-1,4-benzoquinone + S-Adenosyl-L-homocysteine (R08774). Catalysed by demethylmenaquinone methyltransferase / 2-methoxy-6-polyprenyl-1,4-benzoquinol methylase: ubiE_1.
- D-Fructose 6-phosphate <=> D-Fructose 1,6-bisphosphate. ATP + D-Fructose 6-phosphate <=> ADP + D-Fructose 1,6-bisphosphate (R00756, EC 2.7.1.11). Catalysed by ATP-dependent phosphofructokinase / diphosphate-dependent phosphofructokinase: pfp (Pan110_04030), pfkA1_1 (Pan110_22450), pfkA1_2 (Pan110_28990).
- D-Fructose 1,6-bisphosphate <=> Glycerone phosphate + D-Glyceraldehyde 3-phosphate (R01068, EC 4.1.2.13). Catalysed by fructose-bisphosphate aldolase, class I: fda (Pan110_40930); fructose-bisphosphate aldolase, class II: fba (Pan110_10200).
- D-Glyceraldehyde 3-phosphate <=> Glycerone phosphate (R01015, EC 5.3.1.1). Catalysed by triosephosphate isomerase (TIM): Pan110_20290.
- D-Glyceraldehyde 3-phosphate <=> 3-Phospho-D-glyceroyl phosphate. D-Glyceraldehyde 3-phosphate + Orthophosphate + NAD+ <=> 3-Phospho-D-glyceroyl phosphate + NADH + H+ (R01061, EC 1.2.1.12). Catalysed by glyceraldehyde 3-phosphate dehydrogenase (phosphorylating): gapA (Pan110_24620).
- D-Glyceraldehyde 3-phosphate + D-Fructose 6-phosphate <=> D-Erythrose 4-phosphate + D-Xylulose 5-phosphate. D-Fructose 6-phosphate + D-Glyceraldehyde 3-phosphate <=> D-Erythrose 4-phosphate + D-Xylulose 5-phosphate (R01067, EC 2.2.1.1). Catalysed by transketolase: dxs_2 (Pan110_54370), tktA (Pan110_54380).
- D-Glyceraldehyde 3-phosphate + Sedoheptulose 7-phosphate <=> D-Xylulose 5-phosphate + D-Ribose 5-phosphate. Sedoheptulose 7-phosphate + D-Glyceraldehyde 3-phosphate <=> D-Ribose 5-phosphate + D-Xylulose 5-phosphate (R01641, EC 2.2.1.1). Catalysed by transketolase: dxs_2, tktA.
- D-Ribose 5-phosphate <=> 5-Phospho-alpha-D-ribose 1-diphosphate. ATP + D-Ribose 5-phosphate <=> AMP + 5-Phospho-alpha-D-ribose 1-diphosphate (R01049, EC 2.7.6.1). Catalysed by ribose-phosphate pyrophosphokinase: prs_1 (Pan110_33590), prs_2 (Pan110_41450).
- D-Ribose 5-phosphate <=> D-Ribulose 5-phosphate (R01056, EC 5.3.1.6). Catalysed by ribose 5-phosphate isomerase B: rpiB_1 (Pan110_07920), rpiB_2 (Pan110_11830).
- D-Glyceraldehyde 3-phosphate + Sedoheptulose 7-phosphate <=> D-Erythrose 4-phosphate + D-Fructose 6-phosphate. Sedoheptulose 7-phosphate + D-Glyceraldehyde 3-phosphate <=> D-Erythrose 4-phosphate + D-Fructose 6-phosphate (R08575, EC 2.2.1.2). Catalysed by transaldolase: tal_1 (Pan110_50680).
- D-Fructose 6-phosphate <=> D-Fructose 1,6-bisphosphate. Diphosphate + D-Fructose 6-phosphate <=> Orthophosphate + D-Fructose 1,6-bisphosphate (R00764, EC 2.7.1.90). Catalysed by ATP-dependent phosphofructokinase / diphosphate-dependent phosphofructokinase: pfp, pfkA1_1, pfkA1_2.
- L-2-Aminoadipate <=> 2-Oxoadipate. L-2-Aminoadipate + 2-Oxoglutarate <=> 2-Oxoadipate + L-Glutamate (R01939, EC 2.6.1.39). Catalysed by 2-aminoadipate transaminase: lysN.
- 2-Oxoadipate <=> Glutaryl-CoA. 2-Oxoadipate + CoA + NAD+ <=> Glutaryl-CoA + CO2 + NADH + H+ (R01933, EC 1.2.1.-). Catalysed by dihydrolipoyl dehydrogenase: lpdA, lpd; 2-oxoglutarate dehydrogenase E2 component (dihydrolipoamide succinyltransferase): sucB.
- Deacetylcephalosporin C <=> Cephalosporin C. Cephalosporin C + H2O <=> Deacetylcephalosporin C + Acetate (R03062, EC 3.1.1.41). Catalysed by cephalosporin-C deacetylase: axe7A (Pan110_49630).
- Indole <=> L-Tryptophan. L-Serine + Indole <=> L-Tryptophan + H2O (R00674, EC 4.2.1.20). Catalysed by tryptophan synthase alpha chain: trpA; tryptophan synthase beta chain: trpB.
- S-Adenosyl-L-methionine <=> S-Adenosylmethioninamine. S-Adenosyl-L-methionine + H+ <=> S-Adenosylmethioninamine + CO2 (R00178, EC 4.1.1.50). Catalysed by S-adenosylmethionine decarboxylase: speH (Pan110_27350).
- L-Arginine <=> Agmatine. L-Arginine <=> Agmatine + CO2 (R00566, EC 4.1.1.19). Catalysed by arginine decarboxylase: speA (Pan110_53360).
- Agmatine <=> N-Carbamoylputrescine. Agmatine + H2O <=> N-Carbamoylputrescine + Ammonia (R01416, EC 3.5.3.12). Catalysed by agmatine deiminase: aguA (Pan110_52000).
- Isocitrate <=> 2-Oxoglutarate. Isocitrate + NAD+ <=> 2-Oxoglutarate + CO2 + NADH + H+ (R00709, EC 1.1.1.41). Catalysed by isocitrate dehydrogenase (NAD+): icd (Pan110_61580).
- (S)-Malate <=> Fumarate. (S)-Malate <=> Fumarate + H2O (R01082, EC 4.2.1.2). Catalysed by fumarate hydratase, class II: fumC (Pan110_02800).
- D-Glucose 1-phosphate <=> alpha-D-Glucose 6-phosphate (R00959, EC 5.4.2.2). Catalysed by phosphoglucomutase: pgcA (Pan110_08580).
- alpha-D-Glucose 6-phosphate <=> beta-D-Glucose 6-phosphate (R02739, EC 5.3.1.9). Catalysed by glucose-6-phosphate isomerase: pgi (Pan110_03730).
- beta-D-Glucose 6-phosphate <=> D-Glucono-1,5-lactone 6-phosphate. beta-D-Glucose 6-phosphate + NADP+ <=> D-Glucono-1,5-lactone 6-phosphate + NADPH + H+ (R02736, EC 1.1.1.363, 1.1.1.49). Catalysed by glucose-6-phosphate 1-dehydrogenase: zwf (Pan110_51430).
- D-Glucono-1,5-lactone 6-phosphate <=> 6-Phospho-D-gluconate. D-Glucono-1,5-lactone 6-phosphate + H2O <=> 6-Phospho-D-gluconate (R02035, EC 3.1.1.31). Catalysed by 6-phosphogluconolactonase: pgl_1 (Pan110_22510), pgl_2 (Pan110_31480), pgl_3 (Pan110_33170), pgl_4 (Pan110_47230).
- 6-Phospho-D-gluconate <=> D-Ribulose 5-phosphate. 6-Phospho-D-gluconate + NADP+ <=> D-Ribulose 5-phosphate + CO2 + NADPH + H+ (R01528, EC 1.1.1.44). Catalysed by 6-phosphogluconate dehydrogenase: gndA (Pan110_22430).
- 6-Phospho-D-gluconate <=> D-Ribulose 5-phosphate. 6-Phospho-D-gluconate + NAD+ <=> D-Ribulose 5-phosphate + CO2 + NADH + H+ (R10221, EC 1.1.1.343). Catalysed by 6-phosphogluconate dehydrogenase: gndA.
- beta-D-Glucose 6-phosphate <=> D-Glucono-1,5-lactone 6-phosphate. beta-D-Glucose 6-phosphate + NAD+ <=> D-Glucono-1,5-lactone 6-phosphate + NADH + H+ (R10907, EC 1.1.1.363). Catalysed by glucose-6-phosphate 1-dehydrogenase: zwf.
- alpha-D-Glucose 6-phosphate <=> beta-D-Fructose 6-phosphate (R02740, EC 5.3.1.9). Catalysed by glucose-6-phosphate isomerase: pgi.
- alpha-D-Glucose 6-phosphate <=> D-Fructose 6-phosphate (R13199, EC 5.3.1.9). Catalysed by glucose-6-phosphate isomerase: pgi.
- D-Glucose 1-phosphate <=> D-Glucose 6-phosphate (R08639, EC 5.4.2.2). Catalysed by phosphoglucomutase: pgcA.
- D-Glucose 6-phosphate <=> D-Glucose. ATP + D-Glucose <=> ADP + D-Glucose 6-phosphate (R00299, EC 2.7.1.2). Catalysed by glucokinase: glcK_1 (Pan110_48610), glcK_2 (Pan110_57460).
- D-Glucono-1,5-lactone <=> D-Gluconic acid. D-Glucono-1,5-lactone + H2O <=> D-Gluconic acid (R01519, EC 3.1.1.17). Catalysed by gluconolactonase: gnl_1 (Pan110_02820), gnl_2 (Pan110_03780), gnl_3 (Pan110_10620), gnl_4 (Pan110_38180), gnl_5 (Pan110_42990).
- D-Glucose <=> D-Glucono-1,5-lactone. D-Glucose + Ubiquinone <=> D-Glucono-1,5-lactone + Ubiquinol (R06620, EC 1.1.5.2). Catalysed by quinoprotein glucose dehydrogenase: gdhB_3 (Pan110_47870).
- D-Glucose 6-phosphate <=> D-Fructose 6-phosphate (R00771, EC 5.3.1.9). Catalysed by glucose-6-phosphate isomerase: pgi.
- D-Glucose 6-phosphate <=> 1D-myo-Inositol 3-phosphate (R07324, EC 5.5.1.4). Catalysed by myo-inositol-1-phosphate synthase: Pan110_08600.
- 1D-myo-Inositol 3-phosphate <=> myo-Inositol. 1D-myo-Inositol 3-phosphate + H2O <=> myo-Inositol + Orthophosphate (R01187, EC 3.1.3.25). Catalysed by myo-inositol-1(or 4)-monophosphatase: suhB (Pan110_11060).
- myo-Inositol <=> 2,4,6/3,5-Pentahydroxycyclohexanone. myo-Inositol + NAD+ <=> 2,4,6/3,5-Pentahydroxycyclohexanone + NADH + H+ (R01183, EC 1.1.1.18). Catalysed by myo-inositol 2-dehydrogenase / D-chiro-inositol 1-dehydrogenase: afr_1 (Pan110_02180), idhA (Pan110_33780), iolG_13 (Pan110_45490).
- Starch <=> D-Glucose 1-phosphate. Starch + Orthophosphate <=> Amylose + D-Glucose 1-phosphate (R02111, EC 2.4.1.1). Catalysed by glycogen phosphorylase: malP (Pan110_09630); 4-alpha-glucanotransferase: malQ (Pan110_50690); 4-alpha-glucanotransferase: amyA (Pan110_41740).
- L-Homoserine <=> O-Succinyl-L-homoserine. Succinyl-CoA + L-Homoserine <=> CoA + O-Succinyl-L-homoserine (R01777, EC 2.3.1.46). Catalysed by homoserine O-acetyltransferase/O-succinyltransferase: metX (Pan110_44590).
- Succinate <=> Succinyl-CoA. ATP + Succinate + CoA <=> ADP + Orthophosphate + Succinyl-CoA (R00405, EC 6.2.1.5). Catalysed by succinyl-CoA synthetase alpha subunit: sucD_1 (Pan110_13180); succinyl-CoA synthetase beta subunit: sucC (Pan110_13170).
- Succinate <=> Fumarate. Quinone + Succinate <=> Hydroquinone + Fumarate (R02164, EC 1.3.5.1). Catalysed by succinate dehydrogenase flavoprotein subunit: frdA (Pan110_12530); succinate dehydrogenase iron-sulfur subunit: frdB (Pan110_12540).
- L-Threonine <=> Glycine. L-Threonine <=> Glycine + Acetaldehyde (R00751, EC 4.1.2.48). Catalysed by threonine aldolase: ltaA (Pan110_21020).
- L-Threonine <=> 2-Oxobutanoate. L-Threonine <=> 2-Oxobutanoate + Ammonia (R00996, EC 4.3.1.19). Catalysed by threonine dehydratase: tdcB.
- Fe-coproporphyrin III <=> Coproporphyrin III. Fe-coproporphyrin III + 2 H+ <=> Coproporphyrin III + Fe2+ (R11329, EC 4.99.1.9). Catalysed by protoporphyrin/coproporphyrin ferrochelatase: hemH.
- Aminofructose 6-phosphate <=> Iminoerythrose 4-phosphate. Aminofructose 6-phosphate + D-Ribose 5-phosphate <=> Iminoerythrose 4-phosphate + Sedoheptulose 7-phosphate (R06590, EC 2.2.1.1). Catalysed by transketolase: dxs_2, tktA.
- AMP <=> ADP. ATP + AMP <=> 2 ADP (R00127, EC 2.7.4.3). Catalysed by adenylate kinase: adk (Pan110_47660).
- IMP <=> 1-(5'-Phosphoribosyl)-5-formamido-4-imidazolecarboxamide. IMP + H2O <=> 1-(5'-Phosphoribosyl)-5-formamido-4-imidazolecarboxamide (R01127, EC 3.5.4.10). Catalysed by phosphoribosylaminoimidazolecarboxamide formyltransferase / IMP cyclohydrolase: purH (Pan110_33040).
- IMP <=> Xanthosine 5'-phosphate. IMP + NAD+ + H2O <=> Xanthosine 5'-phosphate + NADH + H+ (R01130, EC 1.1.1.205). Catalysed by IMP dehydrogenase: guaB_2 (Pan110_60050).
- Xanthosine 5'-phosphate <=> Xanthine. Xanthosine 5'-phosphate + Diphosphate <=> Xanthine + 5-Phospho-alpha-D-ribose 1-diphosphate (R02142, EC 2.4.2.8). Catalysed by hypoxanthine phosphoribosyltransferase: hpt (Pan110_00060).
- Xanthosine 5'-phosphate <=> Xanthosine. Xanthosine 5'-phosphate + H2O <=> Xanthosine + Orthophosphate (R02719, EC 3.1.3.5). Catalysed by 5'-nucleotidase: nagD (Pan110_39090); 5'/3'-nucleotidase: surE (Pan110_38330).
- Xanthosine <=> Xanthine. Xanthosine + Orthophosphate <=> Xanthine + alpha-D-Ribose 1-phosphate (R02297, EC 2.4.2.1). Catalysed by purine-nucleoside phosphorylase: punA (Pan110_17150).
- Sulfate <=> Adenylyl sulfate. ATP + Sulfate <=> Diphosphate + Adenylyl sulfate (R00529, EC 2.7.7.4). Catalysed by sulfate adenylyltransferase: sat (Pan110_33400).
- L-Asparagine <=> L-Aspartate. ATP + L-Aspartate + L-Glutamine + H2O <=> AMP + Diphosphate + L-Asparagine + L-Glutamate (R00578, EC 6.3.5.4). Catalysed by asparagine synthase (glutamine-hydrolysing): asnB_1 (Pan110_17010), asnB_2 (Pan110_27650), Pan110_30460, asnO (Pan110_47600).
- N-Acetylornithine <=> L-Ornithine. N-Acetylornithine + H2O <=> Acetate + L-Ornithine (R00669, EC 3.5.1.16). Catalysed by acetylornithine deacetylase: argE_1 (Pan110_24900), argE_2 (Pan110_25030).
- (S)-Lactate <=> Pyruvate. (S)-Lactate + NAD+ <=> Pyruvate + NADH + H+ (R00703, EC 1.1.1.27). Catalysed by L-lactate dehydrogenase: ldh (Pan110_52510).
- Ethanol <=> Acetaldehyde. Ethanol + NAD+ <=> Acetaldehyde + NADH + H+ (R00754, EC 1.1.1.1). Catalysed by alcohol dehydrogenase, propanol-preferring: adh (Pan110_37540).
- 5-Phosphoribosylamine <=> 5-Phospho-alpha-D-ribose 1-diphosphate. 5-Phosphoribosylamine + Diphosphate + L-Glutamate <=> L-Glutamine + 5-Phospho-alpha-D-ribose 1-diphosphate + H2O (R01072, EC 2.4.2.14). Catalysed by amidophosphoribosyltransferase: purF (Pan110_55280).
- L-Leucine <=> 4-Methyl-2-oxopentanoate. L-Leucine + 2-Oxoglutarate <=> 4-Methyl-2-oxopentanoate + L-Glutamate (R01090, EC 2.6.1.42). Catalysed by branched-chain amino acid aminotransferase: ilvE_1, dat, ilvE_2.
- alpha-D-Glucose <=> beta-D-Glucose (R01602, EC 5.1.3.3). Catalysed by aldose 1-epimerase: galM (Pan110_03300), mro (Pan110_09780).
- beta-D-Glucose <=> beta-D-Glucose 6-phosphate. ATP + beta-D-Glucose <=> ADP + beta-D-Glucose 6-phosphate (R01600, EC 2.7.1.2). Catalysed by glucokinase: glcK_1, glcK_2.
- Apo-[acyl-carrier protein] <=> Acyl-carrier protein. CoA + Apo-[acyl-carrier protein] <=> Adenosine 3',5'-bisphosphate + Acyl-carrier protein (R01625, EC 2.7.8.7). Catalysed by holo-[acyl-carrier protein] synthase: acpS (Pan110_52290).
- alpha-D-Glucose <=> alpha-D-Glucose 6-phosphate. ATP + alpha-D-Glucose <=> ADP + alpha-D-Glucose 6-phosphate (R01786, EC 2.7.1.2). Catalysed by glucokinase: glcK_1, glcK_2.
- N-Acetylornithine <=> N-Acetyl-L-glutamate 5-semialdehyde. N-Acetylornithine + 2-Oxoglutarate <=> N-Acetyl-L-glutamate 5-semialdehyde + L-Glutamate (R02283, EC 2.6.1.11). Catalysed by acetylornithine/N-succinyldiaminopimelate aminotransferase: argD (Pan110_42530).
- 5-Phosphoribosylamine <=> 5'-Phosphoribosylglycinamide. ATP + 5-Phosphoribosylamine + Glycine <=> ADP + Orthophosphate + 5'-Phosphoribosylglycinamide (R04144, EC 6.3.4.13). Catalysed by phosphoribosylamine---glycine ligase: purD (Pan110_21980).
- 5'-Phosphoribosylglycinamide <=> 5'-Phosphoribosyl-N-formylglycinamide. 10-Formyltetrahydrofolate + 5'-Phosphoribosylglycinamide <=> Tetrahydrofolate + 5'-Phosphoribosyl-N-formylglycinamide (R04325, EC 2.1.2.2). Catalysed by phosphoribosylglycinamide formyltransferase 1: purN (Pan110_52660).
- 5'-Phosphoribosyl-N-formylglycinamide <=> 2-(Formamido)-N1-(5'-phosphoribosyl)acetamidine. ATP + 5'-Phosphoribosyl-N-formylglycinamide + L-Glutamine + H2O <=> ADP + Orthophosphate + 2-(Formamido)-N1-(5'-phosphoribosyl)acetamidine + L-Glutamate (R04463, EC 6.3.5.3). Catalysed by phosphoribosylformylglycinamidine synthase subunit PurQ / glutaminase: purQ; phosphoribosylformylglycinamidine synthase subunit PurSL: purL (Pan110_11210).
- 2-(Formamido)-N1-(5'-phosphoribosyl)acetamidine <=> Aminoimidazole ribotide. ATP + 2-(Formamido)-N1-(5'-phosphoribosyl)acetamidine <=> ADP + Orthophosphate + Aminoimidazole ribotide (R04208, EC 6.3.3.1). Catalysed by phosphoribosylformylglycinamidine cyclo-ligase: purM (Pan110_05710).
- Aminoimidazole ribotide <=> 5-Carboxyamino-1-(5-phospho-D-ribosyl)imidazole. ATP + Aminoimidazole ribotide + HCO3- <=> ADP + Orthophosphate + 5-Carboxyamino-1-(5-phospho-D-ribosyl)imidazole (R07404, EC 6.3.4.18). Catalysed by 5-(carboxyamino)imidazole ribonucleotide synthase: purK (Pan110_07440).
- 5-Carboxyamino-1-(5-phospho-D-ribosyl)imidazole <=> 1-(5-Phospho-D-ribosyl)-5-amino-4-imidazolecarboxylate (R07405, EC 5.4.99.18). Catalysed by 5-(carboxyamino)imidazole ribonucleotide mutase: purE (Pan110_07450).
- 1-(5-Phospho-D-ribosyl)-5-amino-4-imidazolecarboxylate <=> 1-(5'-Phosphoribosyl)-5-amino-4-(N-succinocarboxamide)-imidazole. ATP + 1-(5-Phospho-D-ribosyl)-5-amino-4-imidazolecarboxylate + L-Aspartate <=> ADP + Orthophosphate + 1-(5'-Phosphoribosyl)-5-amino-4-(N-succinocarboxamide)-imidazole (R04591, EC 6.3.2.6). Catalysed by phosphoribosylaminoimidazole-succinocarboxamide synthase: purC (Pan110_06800).
- 1-(5'-Phosphoribosyl)-5-amino-4-(N-succinocarboxamide)-imidazole <=> 1-(5'-Phosphoribosyl)-5-amino-4-imidazolecarboxamide. 1-(5'-Phosphoribosyl)-5-amino-4-(N-succinocarboxamide)-imidazole <=> Fumarate + 1-(5'-Phosphoribosyl)-5-amino-4-imidazolecarboxamide (R04559, EC 4.3.2.2). Catalysed by adenylosuccinate lyase: purB (Pan110_50190).
- 1-(5'-Phosphoribosyl)-5-amino-4-imidazolecarboxamide <=> 1-(5'-Phosphoribosyl)-5-formamido-4-imidazolecarboxamide. 10-Formyltetrahydrofolate + 1-(5'-Phosphoribosyl)-5-amino-4-imidazolecarboxamide <=> Tetrahydrofolate + 1-(5'-Phosphoribosyl)-5-formamido-4-imidazolecarboxamide (R04560, EC 2.1.2.3). Catalysed by phosphoribosylaminoimidazolecarboxamide formyltransferase / IMP cyclohydrolase: purH.
- 2-Octaprenyl-6-methoxy-1,4-benzoquinone <=> 2-Octaprenyl-3-methyl-6-methoxy-1,4-benzoquinone. 2-Octaprenyl-6-methoxy-1,4-benzoquinone + S-Adenosyl-L-methionine <=> 2-Octaprenyl-3-methyl-6-methoxy-1,4-benzoquinone + S-Adenosyl-L-homocysteine (R04990). Catalysed by demethylmenaquinone methyltransferase / 2-methoxy-6-polyprenyl-1,4-benzoquinol methylase: ubiE_1.
- Ethanol <=> Acetaldehyde. Ethanol + 2 Ferricytochrome c <=> 2 Ferrocytochrome c + Acetaldehyde + 2 H+ (R05198, EC 1.1.2.8). Catalysed by alcohol dehydrogenase (cytochrome c): Pan110_21240.
- Diplopterol <=> Squalene. Squalene + H2O <=> Diplopterol (R07323, EC 4.2.1.129). Catalysed by squalene-hopene/tetraprenyl-beta-curcumene cyclase: shc_1 (Pan110_23630), shc_2 (Pan110_45560).
- dTDP-6-deoxy-beta-L-talose <=> dTDP-L-rhamnose (R10279, EC 5.1.3.25). Catalysed by dTDP-L-rhamnose 4-epimerase: wbiB (Pan110_41920).
- D-Fructose <=> D-Fructose 6-phosphate. ATP + D-Fructose <=> ADP + D-Fructose 6-phosphate (R00760, EC 2.7.1.4). Catalysed by fructokinase: kdgK_1 (Pan110_04540).
- UDP-glucose <=> Sucrose 6'-phosphate. UDP-glucose + D-Fructose 6-phosphate <=> UDP + Sucrose 6'-phosphate (R00766, EC 2.4.1.14). Catalysed by sucrose-phosphate synthase: mfpsA (Pan110_25120).
- Sucrose <=> D-Fructose. Sucrose + H2O <=> D-Fructose + D-Glucose (R00801, EC 3.2.1.26). Catalysed by beta-fructofuranosidase: Pan110_60870.
- Prephytoene diphosphate <=> all-trans-Phytoene + Diphosphate (R07270, EC 2.5.1.32). Catalysed by 15-cis-phytoene synthase: crtB_2.
- Enzyme N6-(dihydrolipoyl)lysine + NAD+ <=> Enzyme N6-(lipoyl)lysine + NADH + H+ (R07618, EC 1.8.1.4). Catalysed by dihydrolipoyl dehydrogenase: lpdA, lpd.

Other genes on the map:
- ppdK (Pan110_11370): Pyruvate, phosphate dikinase [K01006; EC 2.7.9.1]
- pdc (Pan110_51970): Pyruvate decarboxylase [K01568; EC 4.1.1.1]
- plsX (Pan110_12130): Phosphate acyltransferase [K03621; EC 2.3.1.274]
- Pan110_51990: N-carbamoyl-D-amino acid hydrolase [K12251; EC 3.5.1.53]

Name of this pathway: Biosynthesis of secondary metabolites - Gimesia panareensis
KEGG pathway gpn01110

Modules complete in this genome:
- Lysine biosynthesis, DAP aminotransferase pathway, aspartate => lysine (M00527)
- Valine/isoleucine biosynthesis, pyruvate => valine / 2-oxobutanoate => isoleucine (M00019)
- Cysteine biosynthesis, serine => cysteine (M00021)
- Shikimate pathway, phosphoenolpyruvate + erythrose-4P => chorismate (M00022)
- Heme biosynthesis, plants and bacteria, glutamate => heme (M00121)
- Leucine biosynthesis, 2-oxoisovalerate => 2-oxoisocaproate (M00432)
- dTDP-L-Rha biosynthesis, Glc-1P => dTDP-L-Rha (M00793)
- Ornithine-ammonia cycle (M00978)
